One subsystem of output (mishakula-group/BioEMMA_article), a genome-scale metabolic model of an organism or community that the file does not name: 5 reactions and 1 gene.

1. S-Adenosyl-L-methionine:unsaturated-phospholipid methyltransferase (cyclizing), EC 2.1.1.79
   S-Adenosyl-L-methionine + Phospholipid olefinic fatty acid => H+ + S-Adenosyl-homocysteine + Phospholipid cyclopropane fatty acid  (cytosol)
   Genes: GJPNBCKF_00328

2. cyclopropane fatty acid synthase (Phosphatidylethanolamine, n-C16:0), EC 2.1.1.79
   2 S-Adenosyl-L-methionine + phosphatidylethanolamine dihexadec-9enoyl => 3 H+ + 2 S-Adenosyl-homocysteine + cyclopropane phosphatidylethanolamine dihexadec-9,10-cyclo-anoyl  (cytosol)
   Genes: GJPNBCKF_00328

3. cyclopropane fatty acid synthase (Phosphatidylglycerol, n-C16:0), EC 2.1.1.79
   2 S-Adenosyl-L-methionine + Phosphatidylglycerol dihexadec-9-enoyl => 2 H+ + 2 S-Adenosyl-homocysteine + cyclopropane phosphatidylglycerol dihexadec-9,10-cyclo-anoyl  (cytosol)
   Genes: GJPNBCKF_00328

4. cyclopropane fatty acid synthase (Phosphatidylethanolamine, n-C18:0), EC 2.1.1.79
   2 S-Adenosyl-L-methionine + phosphatidylethanolamine dioctadec-11-enoyl => 3 H+ + 2 S-Adenosyl-homocysteine + cyclopropane phosphatidylethanolamine dioctadec-11,12-cyclo-anoyl  (cytosol)
   Genes: GJPNBCKF_00328

5. cyclopropane fatty acid synthase (Phosphatidylglycerol, n-C18:0), EC 2.1.1.79
   2 S-Adenosyl-L-methionine + Phosphatidylglycerol dioctadec-11-enoyl => 2 H+ + 2 S-Adenosyl-homocysteine + cyclopropane phosphatidylglycerol dioctadec-11,12-cyclo-anoyl  (cytosol)
   Genes: GJPNBCKF_00328

Subsystem: sterculate biosynthesis